iCN718 strain model 470.1575: Intracellular demand
Organism: Acinetobacter baumannii strain 470.1575
8 reactions.

Boundary reactions, cytosol, leaves the system: L-Methionine; protein; RNA c; Cav c; Phospholipid c; Lipids c; Lps c; Biomass: total.